Metabolic pathways - Tessaracoccus aquimaris (part 3 of 6)
KEGG pathway tes01100
Organism: Tessaracoccus aquimaris (Prokaryotes > Bacteria > Actinomycetota > Tessaracoccus)
Projected from a reference pathway through KEGG orthologs, so not all of it need apply to this organism.

[Menaquinone biosynthesis, chorismate (+ polyprenyl-PP) => menaquinol (module M00116, partly present)]
(1) Chorismate <=> Isochorismate (R01717, EC 5.4.4.2). Catalysed by menaquinone-specific isochorismate synthase: BW730_01250.
(2) Isochorismate <=> 2-Succinyl-5-enolpyruvyl-6-hydroxy-3-cyclohexene-1-carboxylate. Isochorismate + 2-Oxoglutarate <=> 2-Succinyl-5-enolpyruvyl-6-hydroxy-3-cyclohexene-1-carboxylate + CO2 (R08165, EC 2.2.1.9). Catalysed by 2-succinyl-5-enolpyruvyl-6-hydroxy-3-cyclohexene-1-carboxylate synthase: BW730_01225.
(3) 2-Succinyl-5-enolpyruvyl-6-hydroxy-3-cyclohexene-1-carboxylate <=> (1R,6R)-6-Hydroxy-2-succinylcyclohexa-2,4-diene-1-carboxylate. Reaction R08166. No gene is listed for this step.
(4) (1R,6R)-6-Hydroxy-2-succinylcyclohexa-2,4-diene-1-carboxylate <=> 2-Succinylbenzoate. 2-Succinylbenzoate + H2O <=> (1R,6R)-6-Hydroxy-2-succinylcyclohexa-2,4-diene-1-carboxylate (R04031, EC 4.2.1.113). Catalysed by o-succinylbenzoate synthase: BW730_01220.
(5) 2-Succinylbenzoate <=> 2-Succinylbenzoyl-CoA. ATP + 2-Succinylbenzoate + CoA <=> AMP + Diphosphate + 2-Succinylbenzoyl-CoA (R04030, EC 6.2.1.26). Catalysed by o-succinylbenzoate---CoA ligase: BW730_01210.
(6) 2-Succinylbenzoyl-CoA <=> 1,4-Dihydroxy-2-naphthoyl-CoA. 2-Succinylbenzoyl-CoA <=> 1,4-Dihydroxy-2-naphthoyl-CoA + H2O (R07263, EC 4.1.3.36). Catalysed by naphthoate synthase: BW730_16270.
(7) 1,4-Dihydroxy-2-naphthoyl-CoA <=> 1,4-Dihydroxy-2-naphthoate. Reaction R07262. No gene is listed for this step.
(8) 1,4-Dihydroxy-2-naphthoate + all-trans-Polyprenyl diphosphate <=> Demethylmenaquinol. all-trans-Polyprenyl diphosphate + 1,4-Dihydroxy-2-naphthoate <=> Demethylmenaquinol + Diphosphate + CO2 (R10757, EC 2.5.1.74). Catalysed by 1,4-dihydroxy-2-naphthoate polyprenyltransferase: BW730_01215.
(9) Demethylmenaquinol <=> Menaquinol. Demethylmenaquinol + S-Adenosyl-L-methionine <=> Menaquinol + S-Adenosyl-L-homocysteine (R09736, EC 2.1.1.163). Catalysed by demethylmenaquinone methyltransferase / 2-methoxy-6-polyprenyl-1,4-benzoquinol methylase: BW730_01235.

[Heme biosynthesis, bacteria, glutamyl-tRNA => coproporphyrin III => heme (module M00926, partly present)]
(1) L-Glutamyl-tRNA(Glu) <=> (S)-4-Amino-5-oxopentanoate. Reaction R04109 (BW730_03960), as in step 2 of module M00121.
(2) (S)-4-Amino-5-oxopentanoate <=> 5-Aminolevulinate. Reaction R02272 (BW730_03985), as in step 3 of module M00121.
(3) 5-Aminolevulinate <=> Porphobilinogen. Reaction R00036 (BW730_03980), as in step 4 of module M00121.
(4) Porphobilinogen <=> Hydroxymethylbilane. Reaction R00084 (BW730_03975, BW730_03990), as in step 5 of module M00121.
(5) Hydroxymethylbilane <=> Uroporphyrinogen III. Reaction R03165 (BW730_00070), as in step 6 of module M00121.
(6) Uroporphyrinogen III <=> Coproporphyrinogen III. Reaction R03197. No gene is listed for this step.
(7) Coproporphyrinogen III <=> Coproporphyrin III. Coproporphyrinogen III + 3 Oxygen <=> Coproporphyrin III + 3 Hydrogen peroxide (R04178, EC 1.3.3.15). Catalysed by protoporphyrinogen/coproporphyrinogen III oxidase: BW730_03970.
(8) Coproporphyrin III <=> Fe-coproporphyrin III. Fe-coproporphyrin III + 2 H+ <=> Coproporphyrin III + Fe2+ (R11329, EC 4.99.1.9). Catalysed by protoporphyrin/coproporphyrin ferrochelatase: BW730_03955, BW730_12540.
(9) Fe-coproporphyrin III <=> Heme. Reaction R11522. No gene is listed for this step.

[Valine/isoleucine biosynthesis, pyruvate => valine / 2-oxobutanoate => isoleucine (module M00019, partly present)]
(1) Pyruvate <=> (S)-2-Acetolactate. (S)-2-Acetolactate + CO2 <=> 2 Pyruvate (R00226, EC 2.2.1.6). Catalysed by acetolactate synthase I/II/III large subunit: BW730_03240; acetolactate synthase I/III small subunit: BW730_03245.
(2) (S)-2-Acetolactate => 3-Hydroxy-3-methyl-2-oxobutanoic acid. Reaction R05071. No gene is listed for this step.
(3) 3-Hydroxy-3-methyl-2-oxobutanoic acid => (R)-2,3-Dihydroxy-3-methylbutanoate. Reaction R04440. No gene is listed for this step.
(4) (R)-2,3-Dihydroxy-3-methylbutanoate <=> 3-Methyl-2-oxobutanoic acid. (R)-2,3-Dihydroxy-3-methylbutanoate <=> 3-Methyl-2-oxobutanoic acid + H2O (R04441, EC 4.2.1.9). Catalysed by dihydroxy-acid dehydratase: BW730_07290.
(5) 3-Methyl-2-oxobutanoic acid <=> L-Valine. L-Valine + 2-Oxoglutarate <=> 3-Methyl-2-oxobutanoic acid + L-Glutamate (R01214, EC 2.6.1.42). Catalysed by branched-chain amino acid aminotransferase: BW730_10005, BW730_12760.
(6) New starting compound: 2-Oxobutanoate <=> (S)-2-Aceto-2-hydroxybutanoate. Pyruvate + 2-Oxobutanoate <=> (S)-2-Aceto-2-hydroxybutanoate + CO2 (R08648, EC 2.2.1.6). Catalysed by acetolactate synthase I/II/III large subunit: BW730_03240; acetolactate synthase I/III small subunit: BW730_03245.
(7) (S)-2-Aceto-2-hydroxybutanoate => (R)-3-Hydroxy-3-methyl-2-oxopentanoate. Reaction R05069. No gene is listed for this step.
(8) (R)-3-Hydroxy-3-methyl-2-oxopentanoate => (R)-2,3-Dihydroxy-3-methylpentanoate. Reaction R05068. No gene is listed for this step.
(9) (R)-2,3-Dihydroxy-3-methylpentanoate <=> (S)-3-Methyl-2-oxopentanoic acid. (R)-2,3-Dihydroxy-3-methylpentanoate <=> (S)-3-Methyl-2-oxopentanoic acid + H2O (R05070, EC 4.2.1.9). Catalysed by dihydroxy-acid dehydratase: BW730_07290.
(10) (S)-3-Methyl-2-oxopentanoic acid <=> L-Isoleucine. L-Isoleucine + 2-Oxoglutarate <=> (S)-3-Methyl-2-oxopentanoic acid + L-Glutamate (R02199, EC 2.6.1.42). Catalysed by branched-chain amino acid aminotransferase: BW730_10005, BW730_12760.

[Pyrimidine deoxyribonucleotide biosynthesis, UDP => dTTP (module M00938, partly present)]
(1) UDP <=> dUDP. Reaction R02018 (BW730_07315, BW730_11245, BW730_11240), as in step 7 of module M00053.
(2) dUDP <=> dUTP. Reaction R02331 (BW730_02430), as in step 8 of module M00053.
(3) dUTP <=> dUMP. dUTP + H2O <=> dUMP + Diphosphate (R02100, EC 3.6.1.23). Catalysed by dUTP diphosphatase: BW730_05130.
(4) dUMP <=> dTMP. dUMP + 5,10-Methylenetetrahydrofolate <=> Dihydrofolate + dTMP (R02101, EC 2.1.1.45). Catalysed by thymidylate synthase: BW730_09260.
(5) dTMP <=> dTDP. Reaction R02094. No gene is listed for this step.
(6) dTDP <=> dTTP. ATP + dTDP <=> ADP + dTTP (R02093, EC 2.7.4.6). Catalysed by nucleoside-diphosphate kinase: BW730_02430.

[Ornithine biosynthesis, glutamate => ornithine (module M00028, partly present)]
(1) L-Glutamate <=> N-Acetyl-L-glutamate. Acetyl-CoA + L-Glutamate <=> CoA + N-Acetyl-L-glutamate (R00259, EC 2.3.1.1). Catalysed by glutamate N-acetyltransferase / amino-acid N-acetyltransferase: BW730_03040; N-acetylglutamate synthase: BW730_09685.
(2) N-Acetyl-L-glutamate <=> N-Acetyl-L-glutamate 5-phosphate. ATP + N-Acetyl-L-glutamate <=> ADP + N-Acetyl-L-glutamate 5-phosphate (R02649, EC 2.7.2.8). Catalysed by acetylglutamate kinase: BW730_03045.
(3) N-Acetyl-L-glutamate 5-phosphate <=> N-Acetyl-L-glutamate 5-semialdehyde. N-Acetyl-L-glutamate 5-semialdehyde + Orthophosphate + NADP+ <=> N-Acetyl-L-glutamate 5-phosphate + NADPH + H+ (R03443, EC 1.2.1.38). Catalysed by N-acetyl-gamma-glutamyl-phosphate reductase: BW730_03035.
(4) N-Acetyl-L-glutamate 5-semialdehyde <=> N-Acetylornithine. Reaction R02283. No gene is listed for this step.
(5) N-Acetylornithine <=> L-Ornithine. N-Acetylornithine + L-Glutamate <=> L-Ornithine + N-Acetyl-L-glutamate (R02282, EC 2.3.1.35). Catalysed by glutamate N-acetyltransferase / amino-acid N-acetyltransferase: BW730_03040.

[Fatty acid biosynthesis, initiation (module M00082, partly present)]
(1) Acetyl-CoA <=> Malonyl-CoA. ATP + Acetyl-CoA + HCO3- <=> ADP + Orthophosphate + Malonyl-CoA (R00742, EC 6.4.1.2). Catalysed by acetyl-CoA/propionyl-CoA/long-chain acyl-CoA carboxylase, biotin carboxylase, biotin carboxyl carrier protein: BW730_09505.
(2) Malonyl-CoA <=> Malonyl-[acyl-carrier protein]. Malonyl-CoA + Acyl-carrier protein <=> CoA + Malonyl-[acyl-carrier protein] (R01626, EC 2.3.1.39). Catalysed by [acyl-carrier-protein] S-malonyltransferase: BW730_04750.
(3) From the substrate of step 1: Acetyl-CoA <=> Acetyl-[acyl-carrier protein]. Reaction R01624. No gene is listed for this step.
(4) Acetyl-[acyl-carrier protein] + Malonyl-[acyl-carrier protein] <=> Acetoacetyl-[acp]. Acetyl-[acyl-carrier protein] + Malonyl-[acyl-carrier protein] <=> Acetoacetyl-[acp] + CO2 + Acyl-carrier protein (R04355, EC 2.3.1.179). Catalysed by 3-oxoacyl-[acyl-carrier-protein] synthase II: BW730_04735.
Alternative to steps 3-4: Acetyl-CoA + Malonyl-[acyl-carrier protein] <=> Acetoacetyl-[acp]. Acetyl-CoA + Malonyl-[acyl-carrier protein] <=> Acetoacetyl-[acp] + CoA + CO2 (R10707, EC 2.3.1.180). Catalysed by 3-oxoacyl-[acyl-carrier-protein] synthase III: BW730_00405, BW730_04745.

[Semi-phosphorylative Entner-Doudoroff pathway, gluconate => glycerate-3P (module M00308, partly present)]
(1) D-Gluconic acid <=> 2-Dehydro-3-deoxy-D-gluconate. Reaction R01538. No gene is listed for this step.
(2) 2-Dehydro-3-deoxy-D-gluconate <=> 2-Dehydro-3-deoxy-6-phospho-D-gluconate. ATP + 2-Dehydro-3-deoxy-D-gluconate <=> ADP + 2-Dehydro-3-deoxy-6-phospho-D-gluconate (R01541, EC 2.7.1.45). Catalysed by 2-dehydro-3-deoxygluconokinase: BW730_03690, BW730_16335.
(3) 2-Dehydro-3-deoxy-6-phospho-D-gluconate <=> D-Glyceraldehyde 3-phosphate + Pyruvate (R05605, EC 4.1.2.14). Catalysed by 2-dehydro-3-deoxyphosphogluconate aldolase / (4S)-4-hydroxy-2-oxoglutarate aldolase: BW730_03695, BW730_16330.
(4) D-Glyceraldehyde 3-phosphate <=> 3-Phospho-D-glyceroyl phosphate. Reaction R01061 (BW730_07535), as in step 6 of module M00001.
(5) 3-Phospho-D-glyceroyl phosphate <=> 3-Phospho-D-glycerate. Reaction R01512 (BW730_07530), as in step 7 of module M00001.

[Adenine ribonucleotide degradation, AMP => Urate (module M00958, partly present)]
(1) AMP <=> IMP. Reaction R00181. No gene is listed for this step.
(2) IMP <=> Inosine. IMP + H2O <=> Inosine + Orthophosphate (R01126, EC 3.1.3.5). Catalysed by 5'-nucleotidase: BW730_15865; 5'-nucleotidase: BW730_00595.
(3) From the substrate of step 1: AMP <=> Adenosine. AMP + H2O <=> Adenosine + Orthophosphate (R00183, EC 3.1.3.5). Catalysed by 5'-nucleotidase: BW730_15865; 5'-nucleotidase: BW730_00595.
(4) Adenosine <=> Inosine. Adenosine + H2O <=> Inosine + Ammonia (R01560, EC 3.5.4.4). Catalysed by adenosine deaminase: BW730_09690.
(5) Inosine <=> Hypoxanthine. Inosine + Orthophosphate <=> Hypoxanthine + alpha-D-Ribose 1-phosphate (R01863, EC 2.4.2.1). Catalysed by purine-nucleoside phosphorylase: BW730_09565; purine-nucleoside phosphorylase: deoD (BW730_01435).
(6) Hypoxanthine <=> Xanthine. Reaction R01768 or R01769. No gene is listed for this step.
(7) Xanthine <=> Urate. Reaction R02103 or R02107. No gene is listed for this step.

[Adenine ribonucleotide biosynthesis, IMP => ADP,ATP (module M00049, partly present)]
(1) IMP <=> N6-(1,2-Dicarboxyethyl)-AMP. GTP + IMP + L-Aspartate <=> GDP + Orthophosphate + N6-(1,2-Dicarboxyethyl)-AMP (R01135, EC 6.3.4.4). Catalysed by adenylosuccinate synthase: BW730_00300.
(2) N6-(1,2-Dicarboxyethyl)-AMP <=> AMP. Reaction R01083. No gene is listed for this step.
(3) AMP <=> ADP. ATP + AMP <=> 2 ADP (R00127, EC 2.7.4.3). Catalysed by adenylate kinase: BW730_08835.
(4) ADP <=> ATP. ATP + NDP <=> ADP + Nucleoside triphosphate (R00331, EC 2.7.4.6). Catalysed by nucleoside-diphosphate kinase: BW730_02430.

[Pyrimidine ribonucleotide biosynthesis, UMP => UDP/UTP,CDP/CTP (module M00052, partly present)]
(1) UMP <=> UDP. ATP + UMP <=> ADP + UDP (R00158, EC 2.7.4.22). Catalysed by uridylate kinase: BW730_03625.
(2) UDP <=> UTP. ATP + UDP <=> ADP + UTP (R00156, EC 2.7.4.6). Catalysed by nucleoside-diphosphate kinase: BW730_02430.
(3) UTP <=> CTP. Reaction R00571 or R00573. No gene is listed for this step.
(4) CTP <=> CDP. ATP + CDP <=> ADP + CTP (R00570, EC 2.7.4.6). Catalysed by nucleoside-diphosphate kinase: BW730_02430.

[C1-unit interconversion, prokaryotes (module M00140, partly present)]
(1) Tetrahydrofolate <=> 5,10-Methylenetetrahydrofolate. Reaction R00945. No gene is listed for this step.
(2) 5,10-Methylenetetrahydrofolate <=> 5,10-Methenyltetrahydrofolate. 5,10-Methylenetetrahydrofolate + NADP+ <=> 5,10-Methenyltetrahydrofolate + NADPH (R01220, EC 1.5.1.5). Catalysed by methylenetetrahydrofolate dehydrogenase (NADP+) / methenyltetrahydrofolate cyclohydrolase: BW730_09800.
(3) 5,10-Methenyltetrahydrofolate <=> 10-Formyltetrahydrofolate. 5,10-Methenyltetrahydrofolate + H2O <=> 10-Formyltetrahydrofolate + H+ (R01655, EC 3.5.4.9). Catalysed by methylenetetrahydrofolate dehydrogenase (NADP+) / methenyltetrahydrofolate cyclohydrolase: BW730_09800.
(4) 10-Formyltetrahydrofolate <=> Tetrahydrofolate. Tetrahydrofolate + Formate + ATP <=> ADP + Orthophosphate + 10-Formyltetrahydrofolate (R00943, EC 6.3.4.3). Catalysed by formate--tetrahydrofolate ligase: BW730_13240.

[Propanoyl-CoA metabolism, propanoyl-CoA => succinyl-CoA (module M00741, partly present)]
(1) Propanoyl-CoA <=> (S)-Methylmalonyl-CoA. ATP + Propanoyl-CoA + HCO3- <=> ADP + Orthophosphate + (S)-Methylmalonyl-CoA (R01859, EC 6.4.1.3). Catalysed by acetyl-CoA/propionyl-CoA/long-chain acyl-CoA carboxylase, biotin carboxylase, biotin carboxyl carrier protein: BW730_09505; propionyl-CoA/long-chain acyl-CoA carboxylase carboxyl transferase subunit: BW730_09465.
(2) (S)-Methylmalonyl-CoA <=> (R)-Methylmalonyl-CoA. (R)-Methylmalonyl-CoA <=> (S)-Methylmalonyl-CoA (R02765, EC 5.1.99.1). Catalysed by methylmalonyl-CoA/ethylmalonyl-CoA epimerase: BW730_06545.
(3) (R)-Methylmalonyl-CoA <=> Succinyl-CoA (R00833, EC 5.4.99.2). Catalysed by methylmalonyl-CoA mutase: BW730_16970, BW730_16975.

[Isoleucine biosynthesis, pyruvate => 2-oxobutanoate (module M00535, partly present)]
(1) Pyruvate <=> (R)-2-Methylmalate. Reaction R07399. No gene is listed for this step.
(2) (R)-2-Methylmalate <=> 2-Methylmaleate. (R)-2-Methylmalate <=> 2-Methylmaleate + H2O (R03896, EC 4.2.1.35). Catalysed by 3-isopropylmalate/(R)-2-methylmalate dehydratase large subunit: BW730_03345; 3-isopropylmalate/(R)-2-methylmalate dehydratase small subunit: BW730_03350.
(3) 2-Methylmaleate <=> D-erythro-3-Methylmalate. 2-Methylmaleate + H2O <=> D-erythro-3-Methylmalate (R03898, EC 4.2.1.35). Catalysed by 3-isopropylmalate/(R)-2-methylmalate dehydratase large subunit: BW730_03345; 3-isopropylmalate/(R)-2-methylmalate dehydratase small subunit: BW730_03350.
(4) D-erythro-3-Methylmalate <=> 2-Oxobutanoate. 2-Oxobutanoate + CO2 + NADH + H+ <=> D-erythro-3-Methylmalate + NAD+ (R00994, EC 1.1.1.85). Catalysed by 3-isopropylmalate dehydrogenase: BW730_03305.

[Glycine cleavage system (module M00621, partly present)]
(1) Glycine + Lipoylprotein <=> [Protein]-S8-aminomethyldihydrolipoyllysine + CO2 (R03425, EC 1.4.4.2). Catalysed by glycine cleavage system P protein (glycine dehydrogenase): BW730_07665.
(2) [Protein]-S8-aminomethyldihydrolipoyllysine + Tetrahydrofolate <=> Dihydrolipoylprotein + 5,10-Methylenetetrahydrofolate + Ammonia. Reaction R04125. No gene is listed for this step.
(3) Dihydrolipoylprotein <=> Lipoylprotein. Dihydrolipoylprotein + NAD+ <=> Lipoylprotein + NADH + H+ (R03815, EC 1.8.1.4). Catalysed by dihydrolipoyl dehydrogenase: BW730_05425, BW730_08370, BW730_12040.
(4) From the substrate of step 2: Glycine + Tetrahydrofolate <=> Ammonia + 5,10-Methylenetetrahydrofolate. Glycine + Tetrahydrofolate + NAD+ <=> 5,10-Methylenetetrahydrofolate + Ammonia + CO2 + NADH + H+ (R01221, EC 1.4.1.27). Catalysed by glycine cleavage system P protein (glycine dehydrogenase): BW730_07665; dihydrolipoyl dehydrogenase: BW730_05425, BW730_08370, BW730_12040; glycine cleavage system H protein: BW730_07660.

[Galactose degradation, Leloir pathway, galactose => alpha-D-glucose-1P (module M00632, partly present)]
(1) D-Galactose <=> alpha-D-Galactose (R10619, EC 5.1.3.3). Catalysed by aldose 1-epimerase: BW730_03470.
(2) alpha-D-Galactose <=> alpha-D-Galactose 1-phosphate. ATP + alpha-D-Galactose <=> ADP + alpha-D-Galactose 1-phosphate (R01092, EC 2.7.1.6). Catalysed by galactokinase: BW730_01190, BW730_06725.
(3) alpha-D-Galactose 1-phosphate + UDP-glucose <=> UDP-alpha-D-galactose + D-Glucose 1-phosphate. Reaction R00955. No gene is listed for this step.
(4) UDP-alpha-D-galactose <=> UDP-glucose. UDP-glucose <=> UDP-alpha-D-galactose (R00291, EC 5.1.3.2). Catalysed by UDP-glucose 4-epimerase: BW730_14935.

[Thiamine biosynthesis, archaea, AIR (+ NAD+) => TMP/TPP (module M00896, partly present)]
(1) Glycine + NAD+ <=> ADP-5-ethyl-4-methylthiazole-2-carboxylate. Reaction R12026. No gene is listed for this step.
(2) ADP-5-ethyl-4-methylthiazole-2-carboxylate <=> 2-(2-Carboxy-4-methylthiazol-5-yl)ethyl phosphate. Reaction R10711. No gene is listed for this step.
(3) New starting compound: Aminoimidazole ribotide <=> 4-Amino-2-methyl-5-(phosphooxymethyl)pyrimidine. Reaction R03472. No gene is listed for this step.
(4) 4-Amino-2-methyl-5-(phosphooxymethyl)pyrimidine <=> 4-Amino-5-hydroxymethyl-2-methylpyrimidine diphosphate. Reaction R04509 (BW730_16755), as in step 3 of module M00899.
(5) 4-Amino-5-hydroxymethyl-2-methylpyrimidine diphosphate + 2-(2-Carboxy-4-methylthiazol-5-yl)ethyl phosphate <=> Thiamin monophosphate. 4-Amino-5-hydroxymethyl-2-methylpyrimidine diphosphate + 2-(2-Carboxy-4-methylthiazol-5-yl)ethyl phosphate <=> Thiamin monophosphate + Diphosphate + CO2 (R10712, EC 2.5.1.3). Catalysed by thiamine-phosphate pyrophosphorylase: BW730_07955, BW730_16760.
(6) Thiamin monophosphate <=> Thiamin diphosphate. ATP + Thiamin monophosphate <=> ADP + Thiamin diphosphate (R00617, EC 2.7.4.16). Catalysed by thiamine-monophosphate kinase: BW730_03405.

[Methionine degradation (module M00035, partly present)]
(1) L-Methionine <=> S-Adenosyl-L-methionine. Orthophosphate + Diphosphate + S-Adenosyl-L-methionine <=> ATP + L-Methionine + H2O (R00177, EC 2.5.1.6). Catalysed by S-adenosylmethionine synthetase: BW730_05980.
(2) S-Adenosyl-L-methionine <=> S-Adenosyl-L-homocysteine. S-Adenosyl-L-methionine + DNA cytosine <=> S-Adenosyl-L-homocysteine + 5-Methylcytosine in DNA (R04858, EC 2.1.1.37). Catalysed by DNA (cytosine-5)-methyltransferase 1: BW730_01745.
(3) S-Adenosyl-L-homocysteine <=> L-Homocysteine. Reaction R00192. No gene is listed for this step.
(4) L-Serine + L-Homocysteine <=> L-Cystathionine. Reaction R01290. No gene is listed for this step.

[Guanine ribonucleotide degradation, GMP => Urate (module M00959, partly present)]
(1) GMP <=> Guanosine. GMP + H2O <=> Guanosine + Orthophosphate (R01227, EC 3.1.3.5). Catalysed by 5'-nucleotidase: BW730_15865; 5'-nucleotidase: BW730_00595.
(2) Guanosine <=> Guanine. Guanosine + Orthophosphate <=> Guanine + alpha-D-Ribose 1-phosphate (R02147, EC 2.4.2.1). Catalysed by purine-nucleoside phosphorylase: BW730_09565; purine-nucleoside phosphorylase: deoD.
(3) Guanine <=> Xanthine. Reaction R01676. No gene is listed for this step.
(4) Xanthine <=> Urate. Reaction R02103 or R02107. No gene is listed for this step.

[Further reactions]
Acetoacetyl-[acp] <=> (3R)-3-Hydroxybutanoyl-[acyl-carrier protein]. (3R)-3-Hydroxybutanoyl-[acyl-carrier protein] + NADP+ <=> Acetoacetyl-[acp] + NADPH + H+ (R04533, EC 1.1.1.100). Catalysed by 3-oxoacyl-[acyl-carrier protein] reductase: BW730_00370, BW730_03540, BW730_10000.
Butyryl-[acp] + Malonyl-[acyl-carrier protein] <=> 3-Oxohexanoyl-[acp]. Butyryl-[acp] + Malonyl-[acyl-carrier protein] <=> 3-Oxohexanoyl-[acp] + CO2 + Acyl-carrier protein (R04952, EC 2.3.1.179). Catalysed by 3-oxoacyl-[acyl-carrier-protein] synthase II: BW730_04735.
3-Oxohexanoyl-[acp] <=> (3R)-3-Hydroxyhexanoyl-[acyl-carrier protein]. (3R)-3-Hydroxyhexanoyl-[acyl-carrier protein] + NADP+ <=> 3-Oxohexanoyl-[acp] + NADPH + H+ (R04953, EC 1.1.1.100). Catalysed by 3-oxoacyl-[acyl-carrier protein] reductase: BW730_00370, BW730_03540, BW730_10000.
Hexanoyl-[acp] + Malonyl-[acyl-carrier protein] <=> 3-Oxooctanoyl-[acp]. Hexanoyl-[acp] + Malonyl-[acyl-carrier protein] <=> 3-Oxooctanoyl-[acp] + CO2 + Acyl-carrier protein (R04957, EC 2.3.1.179). Catalysed by 3-oxoacyl-[acyl-carrier-protein] synthase II: BW730_04735.
3-Oxooctanoyl-[acp] <=> (3R)-3-Hydroxyoctanoyl-[acyl-carrier protein]. (3R)-3-Hydroxyoctanoyl-[acyl-carrier protein] + NADP+ <=> 3-Oxooctanoyl-[acp] + NADPH + H+ (R04536, EC 1.1.1.100). Catalysed by 3-oxoacyl-[acyl-carrier protein] reductase: BW730_00370, BW730_03540, BW730_10000.
Octanoyl-[acp] + Malonyl-[acyl-carrier protein] <=> 3-Oxodecanoyl-[acp]. Octanoyl-[acp] + Malonyl-[acyl-carrier protein] <=> 3-Oxodecanoyl-[acp] + CO2 + Acyl-carrier protein (R04960, EC 2.3.1.179). Catalysed by 3-oxoacyl-[acyl-carrier-protein] synthase II: BW730_04735.
3-Oxodecanoyl-[acp] <=> (3R)-3-Hydroxydecanoyl-[acyl-carrier protein]. (3R)-3-Hydroxydecanoyl-[acyl-carrier protein] + NADP+ <=> 3-Oxodecanoyl-[acp] + NADPH (R04534, EC 1.1.1.100). Catalysed by 3-oxoacyl-[acyl-carrier protein] reductase: BW730_00370, BW730_03540, BW730_10000.
Decanoyl-[acp] + Malonyl-[acyl-carrier protein] <=> 3-Oxododecanoyl-[acp]. Decanoyl-[acp] + Malonyl-[acyl-carrier protein] <=> 3-Oxododecanoyl-[acp] + CO2 + Acyl-carrier protein (R04963, EC 2.3.1.179). Catalysed by 3-oxoacyl-[acyl-carrier-protein] synthase II: BW730_04735.
3-Oxododecanoyl-[acp] <=> (3R)-3-Hydroxydodecanoyl-[acyl-carrier protein]. (3R)-3-Hydroxydodecanoyl-[acyl-carrier protein] + NADP+ <=> 3-Oxododecanoyl-[acp] + NADPH + H+ (R04964, EC 1.1.1.100). Catalysed by 3-oxoacyl-[acyl-carrier protein] reductase: BW730_00370, BW730_03540, BW730_10000.
Dodecanoyl-[acyl-carrier protein] + Malonyl-[acyl-carrier protein] <=> 3-Oxotetradecanoyl-[acp]. Dodecanoyl-[acyl-carrier protein] + Malonyl-[acyl-carrier protein] <=> 3-Oxotetradecanoyl-[acp] + CO2 + Acyl-carrier protein (R04726, EC 2.3.1.179). Catalysed by 3-oxoacyl-[acyl-carrier-protein] synthase II: BW730_04735.
3-Oxotetradecanoyl-[acp] <=> (3R)-3-Hydroxytetradecanoyl-[acyl-carrier protein]. (3R)-3-Hydroxytetradecanoyl-[acyl-carrier protein] + NADP+ <=> 3-Oxotetradecanoyl-[acp] + NADPH + H+ (R04566, EC 1.1.1.100). Catalysed by 3-oxoacyl-[acyl-carrier protein] reductase: BW730_00370, BW730_03540, BW730_10000.
Tetradecanoyl-[acp] + Malonyl-[acyl-carrier protein] <=> 3-Oxohexadecanoyl-[acp]. Tetradecanoyl-[acp] + Malonyl-[acyl-carrier protein] <=> 3-Oxohexadecanoyl-[acp] + CO2 + Acyl-carrier protein (R04968, EC 2.3.1.179). Catalysed by 3-oxoacyl-[acyl-carrier-protein] synthase II: BW730_04735.
3-Oxohexadecanoyl-[acp] <=> (3R)-3-Hydroxypalmitoyl-[acyl-carrier protein]. (3R)-3-Hydroxypalmitoyl-[acyl-carrier protein] + NADP+ <=> 3-Oxohexadecanoyl-[acp] + NADPH + H+ (R04543, EC 1.1.1.100). Catalysed by 3-oxoacyl-[acyl-carrier protein] reductase: BW730_00370, BW730_03540, BW730_10000.
Palmitoyl-CoA <=> trans-Hexadec-2-enoyl-CoA. Palmitoyl-CoA + FAD <=> trans-Hexadec-2-enoyl-CoA + FADH2 (R01279, EC 1.3.3.6). Catalysed by acyl-CoA oxidase: BW730_00355.
Tetradecanoyl-CoA <=> trans-Tetradec-2-enoyl-CoA. Tetradecanoyl-CoA + FAD <=> trans-Tetradec-2-enoyl-CoA + FADH2 (R03990, EC 1.3.3.6). Catalysed by acyl-CoA oxidase: BW730_00355.
Lauroyl-CoA <=> 2-trans-Dodecenoyl-CoA. Lauroyl-CoA + FAD <=> 2-trans-Dodecenoyl-CoA + FADH2 (R03857, EC 1.3.3.6). Catalysed by acyl-CoA oxidase: BW730_00355.
Decanoyl-CoA <=> trans-Dec-2-enoyl-CoA. Decanoyl-CoA + FAD <=> trans-Dec-2-enoyl-CoA + FADH2 (R04754, EC 1.3.3.6). Catalysed by acyl-CoA oxidase: BW730_00355.
Octanoyl-CoA <=> trans-Oct-2-enoyl-CoA. Octanoyl-CoA + FAD <=> trans-Oct-2-enoyl-CoA + FADH2 (R03777, EC 1.3.3.6). Catalysed by acyl-CoA oxidase: BW730_00355.
Hexanoyl-CoA <=> trans-Hex-2-enoyl-CoA. Hexanoyl-CoA + FAD <=> trans-Hex-2-enoyl-CoA + FADH2 (R04751, EC 1.3.3.6). Catalysed by acyl-CoA oxidase: BW730_00355.
3-Oxohexanoyl-CoA <=> Butanoyl-CoA + Acetyl-CoA. Acetyl-CoA + Butanoyl-CoA <=> CoA + 3-Oxohexanoyl-CoA (R01177, EC 2.3.1.9). Catalysed by acetyl-CoA C-acetyltransferase: BW730_00365.
Butanoyl-CoA <=> Crotonoyl-CoA. Butanoyl-CoA + FAD <=> FADH2 + Crotonoyl-CoA (R01175, EC 1.3.3.6). Catalysed by acyl-CoA oxidase: BW730_00355.
Acetoacetyl-CoA <=> Acetyl-CoA. 2 Acetyl-CoA <=> CoA + Acetoacetyl-CoA (R00238, EC 2.3.1.9). Catalysed by acetyl-CoA C-acetyltransferase: BW730_00365.
Propenoyl-CoA <=> Propanoyl-CoA. Propanoyl-CoA + NADP+ <=> Propenoyl-CoA + NADPH + H+ (R00919, EC 1.3.1.-). Catalysed by acrylyl-CoA reductase (NADPH): BW730_08515.
Long-chain trans-2-enoyl-[acyl-carrier protein] => Long-chain acyl-[acyl-carrier protein]. Long-chain acyl-[acyl-carrier protein] + NAD+ <=> Long-chain trans-2-enoyl-[acyl-carrier protein] + NADH + H+ (R13261, EC 1.3.1.118). Catalysed by meromycolic acid enoyl-[acyl-carrier protein] reductase: BW730_03545.
Very-long-chain trans-2-enoyl-[acyl-carrier protein] => Very-long-chain acyl-[acyl-carrier protein]. Very-long-chain acyl-[acyl-carrier protein] + NAD+ <=> Very-long-chain trans-2-enoyl-[acyl-carrier protein] + NADH + H+ (R13265, EC 1.3.1.118). Catalysed by meromycolic acid enoyl-[acyl-carrier protein] reductase: BW730_03545.
Ultra-long-chain mono-unsaturated trans-2-enoyl-[acyl-carrier protein] <=> Ultra-long-chain mono-unsaturated acyl-[acyl-carrier protein]. Ultra-long-chain mono-unsaturated acyl-[acyl-carrier protein] + NAD+ <=> Ultra-long-chain mono-unsaturated trans-2-enoyl-[acyl-carrier protein] + NADH + H+ (R13269, EC 1.3.1.118). Catalysed by meromycolic acid enoyl-[acyl-carrier protein] reductase: BW730_03545.
Ultra-long-chain di-unsaturated trans-2-enoyl-[acyl-carrier protein] <=> Ultra-long-chain di-unsaturated acyl-[acyl-carrier protein]. Ultra-long-chain di-unsaturated acyl-[acyl-carrier protein] + NAD+ <=> Ultra-long-chain di-unsaturated trans-2-enoyl-[acyl-carrier protein] + NADH + H+ (R13273, EC 1.3.1.118). Catalysed by meromycolic acid enoyl-[acyl-carrier protein] reductase: BW730_03545.
Catechol <=> 2-Hydroxymuconate semialdehyde. Catechol + Oxygen <=> 2-Hydroxymuconate semialdehyde (R00816, EC 1.13.11.2). Catalysed by catechol 2,3-dioxygenase: BW730_12335.
Acetaldehyde <=> Acetyl-CoA. Acetaldehyde + CoA + NAD+ <=> Acetyl-CoA + NADH + H+ (R00228, EC 1.2.1.10). Catalysed by acetaldehyde dehydrogenase (acetylating): BW730_08070.
4-Methylcatechol <=> 2-Hydroxy-5-methyl-cis,cis-muconic semialdehyde. 4-Methylcatechol + Oxygen <=> 2-Hydroxy-5-methyl-cis,cis-muconic semialdehyde (R05295, EC 1.13.11.2). Catalysed by catechol 2,3-dioxygenase: BW730_12335.
OPC8-CoA <=> trans-2-Enoyl-OPC8-CoA. OPC8-CoA + FAD <=> trans-2-Enoyl-OPC8-CoA + FADH2 (R07888, EC 1.3.3.6). Catalysed by acyl-CoA oxidase: BW730_00355.
OPC6-CoA <=> trans-2-Enoyl-OPC6-CoA. OPC6-CoA + FAD <=> trans-2-Enoyl-OPC6-CoA + FADH2 (R07892, EC 1.3.3.6). Catalysed by acyl-CoA oxidase: BW730_00355.
OPC4-CoA <=> trans-2-Enoyl-OPC4-CoA. OPC4-CoA + FAD <=> trans-2-Enoyl-OPC4-CoA + FADH2 (R07896, EC 1.3.3.6). Catalysed by acyl-CoA oxidase: BW730_00355.
(2S)-Ethylmalonyl-CoA <=> (2R)-Ethylmalonyl-CoA (R09979, EC 5.1.99.1). Catalysed by methylmalonyl-CoA/ethylmalonyl-CoA epimerase: BW730_06545.
2-Oxoglutarate <=> L-Glutamate. L-Glutamate + NADP+ + H2O <=> 2-Oxoglutarate + Ammonia + NADPH + H+ (R00248, EC 1.4.1.13, 1.4.1.4). Catalysed by glutamate dehydrogenase (NADP+): BW730_03645; glutamate synthase (NADPH) large chain: BW730_06350.
D-Erythrose 4-phosphate + Glycerone phosphate <=> Sedoheptulose 1,7-bisphosphate. Sedoheptulose 1,7-bisphosphate <=> Glycerone phosphate + D-Erythrose 4-phosphate (R01829, EC 4.1.2.13). Catalysed by fructose-bisphosphate aldolase, class II: BW730_16930.
4-Methylthio-2-oxobutanoic acid <=> L-Methionine. 4-Methylthio-2-oxobutanoic acid + L-Glutamate <=> L-Methionine + 2-Oxoglutarate (R07396, EC 2.6.1.57). Catalysed by aromatic-amino-acid transaminase: BW730_07090.
Dolichyl phosphate D-mannose + [Protein]-L-serine <=> (Man)1 (Ser/Thr)1. Dolichyl phosphate D-mannose + [Protein]-L-serine <=> Dolichyl phosphate + G13027 (R07620, EC 2.4.1.109). Catalysed by dolichyl-phosphate-mannose-protein mannosyltransferase: BW730_11345.
5-Oxopentanoate <=> Glutarate. 5-Oxopentanoate + NAD+ + H2O <=> Glutarate + NADH + H+ (R02401, EC 1.2.1.20). Catalysed by succinate-semialdehyde dehydrogenase / glutarate-semialdehyde dehydrogenase: BW730_03885.
(S)-2-Hydroxyglutarate <=> 2-Oxoglutarate. (S)-2-Hydroxyglutarate + Quinone <=> 2-Oxoglutarate + Hydroquinone (R12217, EC 1.1.5.13). Catalysed by (S)-2-hydroxyglutarate dehydrogenase: BW730_17460.
L-Lysine <=> D-Lysine (R00460, EC 5.1.1.10). Catalysed by amino-acid racemase: BW730_01145.
L-2-Aminoadipate <=> 2-Oxoadipate. L-2-Aminoadipate + 2-Oxoglutarate <=> 2-Oxoadipate + L-Glutamate (R01939, EC 2.6.1.39). Catalysed by 2-aminoadipate transaminase: BW730_14485.
D-Glycerate <=> 2-Phospho-D-glycerate. D-Glycerate + ATP <=> 2-Phospho-D-glycerate + ADP (R08572, EC 2.7.1.165). Catalysed by glycerate 2-kinase: BW730_08325, BW730_11765.
2-Phosphoglycolate <=> Glycolate. 2-Phosphoglycolate + H2O <=> Glycolate + Orthophosphate (R01334, EC 3.1.3.18). Catalysed by phosphoglycolate phosphatase: BW730_12715.
Glyoxylate + L-Glutamate <=> 2-Oxoglutarate + Glycine. Glycine + 2-Oxoglutarate <=> Glyoxylate + L-Glutamate (R00372, EC 2.6.1.-). Catalysed by 2-aminoadipate transaminase: BW730_14485.
Glyoxylate <=> Glycine. L-Alanine + Glyoxylate <=> Pyruvate + Glycine (R00369, EC 2.6.1.-). Catalysed by 2-aminoadipate transaminase: BW730_14485.
Malonyl-[acp] methyl ester <=> 3-Ketoglutaryl-[acp] methyl ester. Malonyl-[acp] methyl ester + Malonyl-[acyl-carrier protein] <=> 3-Ketoglutaryl-[acp] methyl ester + CO2 + Acyl-carrier protein (R10115, EC 2.3.1.179). Catalysed by 3-oxoacyl-[acyl-carrier-protein] synthase II: BW730_04735.
3-Ketoglutaryl-[acp] methyl ester <=> 3-Hydroxyglutaryl-[acp] methyl ester. 3-Ketoglutaryl-[acp] methyl ester + NADPH + H+ <=> 3-Hydroxyglutaryl-[acp] methyl ester + NADP+ (R10116, EC 1.1.1.100). Catalysed by 3-oxoacyl-[acyl-carrier protein] reductase: BW730_00370, BW730_03540, BW730_10000.
Glutaryl-[acp] methyl ester <=> 3-Ketopimeloyl-[acp] methyl ester. Glutaryl-[acp] methyl ester + Malonyl-[acyl-carrier protein] <=> 3-Ketopimeloyl-[acp] methyl ester + CO2 + Acyl-carrier protein (R10119, EC 2.3.1.179). Catalysed by 3-oxoacyl-[acyl-carrier-protein] synthase II: BW730_04735.
3-Ketopimeloyl-[acp] methyl ester <=> 3-Hydroxypimeloyl-[acp] methyl ester. 3-Ketopimeloyl-[acp] methyl ester + NADPH + H+ <=> 3-Hydroxypimeloyl-[acp] methyl ester + NADP+ (R10120, EC 1.1.1.100). Catalysed by 3-oxoacyl-[acyl-carrier protein] reductase: BW730_00370, BW730_03540, BW730_10000.
